2-Oxocarboxylic acid metabolism in an organism or community that the file does not name
Subsystem of Model Exported from COBRA Toolbox (emilpaulitz/PCM), a genome-scale metabolic model of an organism or community that the file does not name. It holds 36 reactions and 64 genes.

1. ATP:L-aspartate 4-phosphotransferase (R00480), EC 2.7.2.4
   Adenosine 5-triphosphate + Aspartate → Adenosine 5-diphosphate + Aspartyl-4-phosphate  (chloroplast)
   Genes: TAV2_LOCUS21304 or TAV2_LOCUS22035 or TAV2_LOCUS331 or TAV2_LOCUS9409 or lcl_OU466857.2_prot_CAH2034693.1_999 or lcl_OU466859.2_prot_CAH2055404.1_3082 or lcl_OU466862.2_prot_CAH2072796.1_2924 or lcl_OU466862.2_prot_CAH2072863.1_2991

2. L-Aspartate-4-semialdehyde:NADP+ oxidoreductase (phosphorylating) (R02291), EC 1.2.1.11
   Nicotinamide adenine dinucleotide phosphate + Orthophosphate + Aspartate 4-semialdehyde ⇌ Nicotinamide adenine dinucleotide phosphate - reduced + H+, proton + Aspartyl-4-phosphate  (chloroplast)

3. oxalosuccinate carboxy-lyase (2-oxoglutarate-forming) (R00268), EC 1.1.1.42
   Oxalosuccinate ⇌ CO2, carbon dioxide + alpha-Ketoglutarate, 2-Oxoglutarate + 2 H+, proton  (chloroplast)
   Genes: lcl_OU466862.2_prot_CAH2072751.1_2879

4. L-alanine:2-oxoglutarate aminotransferase (R00258), EC 2.6.1.2
   alpha-Ketoglutarate, 2-Oxoglutarate + L-Alanine ⇌ Pyruvate + Glutamate  (chloroplast)
   Genes: lcl_OU466857.2_prot_CAH2033708.1_320 or lcl_OU466857.2_prot_CAH2037195.1_2560 or lcl_OU466861.1_prot_CAH2066594.1_2286 or lcl_OU466861.1_prot_CAH2066915.1_2445

5. pyruvate:2-oxobutanoate acetaldehydetransferase (decarboxylating) (R08648), EC 2.2.1.6
   Pyruvate + 2 H+, proton + 2-Oxobutanoate → CO2, carbon dioxide + (S)-2-Aceto-2-hydroxybutanoate  (chloroplast)
   Genes: TAV2_LOCUS16083 or lcl_OU466861.1_prot_CAH2064828.1_1201

6. (S)-2-Aceto-2-hydroxybutanoate:NADP+ oxidoreductase (isomerizing) (R05069), EC 1.1.1.86
   (S)-2-Aceto-2-hydroxybutanoate ⇌ (R)-3-Hydroxy-3-methyl-2-oxopentanoate  (chloroplast)
   Genes: TAV2_LOCUS17312 or lcl_OU466861.1_prot_CAH2063656.1_364

7. (R)-2,3-Dihydroxy-3-methylpentanoate:NADP+ oxidoreductase (isomerizing) (R05068), EC 1.1.1.86
   Nicotinamide adenine dinucleotide phosphate + (R)-2,3-Dihydroxy-3-methylpentanoate ⇌ Nicotinamide adenine dinucleotide phosphate - reduced + H+, proton + (R)-3-Hydroxy-3-methyl-2-oxopentanoate  (chloroplast)
   Genes: TAV2_LOCUS17312 or lcl_OU466861.1_prot_CAH2063656.1_364

8. Isocitrate:NADP+ oxidoreductase (R01899), EC 1.1.1.42
   Nicotinamide adenine dinucleotide phosphate + 2 H+, proton + Isocitrate ⇌ Nicotinamide adenine dinucleotide phosphate - reduced + Oxalosuccinate  (chloroplast)
   Genes: lcl_OU466862.2_prot_CAH2072751.1_2879

9. L-Isoleucine:2-oxoglutarate aminotransferase (R02199), EC 2.6.1.42
   alpha-Ketoglutarate, 2-Oxoglutarate + H+, proton + L-Isoleucine ⇌ Glutamate + (S)-3-Methyl-2-oxopentanoic acid  (chloroplast)
   Genes: TAV2_LOCUS15930 or lcl_OU466858.1_prot_CAH2043290.1_157 or lcl_OU466861.1_prot_CAH2064607.1_1090

10. L-Leucine:2-oxoglutarate aminotransferase (R01090), EC 2.6.1.42
   alpha-Ketoglutarate, 2-Oxoglutarate + L-Leucine ⇌ Glutamate + 4-Methyl-2-oxopentanoate  (chloroplast)
   Genes: TAV2_LOCUS15930 or lcl_OU466858.1_prot_CAH2043290.1_157 or lcl_OU466861.1_prot_CAH2064607.1_1090

11. L-Valine:2-oxoglutarate aminotransferase (R01214), EC 2.6.1.42
   alpha-Ketoglutarate, 2-Oxoglutarate + L-Valine ⇌ Glutamate + 3-Methyl-2-oxobutanoate  (chloroplast)
   Genes: TAV2_LOCUS15930 or lcl_OU466858.1_prot_CAH2043290.1_157 or lcl_OU466861.1_prot_CAH2064607.1_1090

12. N2-Acetyl-L-ornithine:L-glutamate N-acetyltransferase (R02282), EC 2.3.1.35
   Glutamate + H+, proton + N-Acetylornithine → L-Ornithine + N-Acetyl-L-glutamate  (chloroplast)
   Genes: lcl_OU466860.2_prot_CAH2058903.1_929

13. acetyl-CoA:L-glutamate N-acetyltransferase (R00259), EC 2.3.1.1
   [FA0705] CoA 2:0 [Acetyl coenzyme A] + Glutamate + H+, proton ⇌ Coenzyme A + N-Acetyl-L-glutamate  (chloroplast)
   Genes: At2g37500 or At4g37670 or At2g22910

14. N2-Acetyl-L-ornithine:2-oxoglutarate aminotransferase (R02283), EC 2.6.1.11
   alpha-Ketoglutarate, 2-Oxoglutarate + H+, proton + N-Acetylornithine ⇌ Glutamate + N-Acetyl-L-glutamate 5-semialdehyde  (chloroplast)
   Genes: TAV2_LOCUS18305 or lcl_OU466861.1_prot_CAH2067965.1_3079

15. N-acetyl-L-glutamate-5-semialdehyde:NADP+ 5-oxidoreductase (phosphrylating) (R03443), EC 1.2.1.38
   Nicotinamide adenine dinucleotide phosphate + Orthophosphate + H+, proton + N-Acetyl-L-glutamate 5-semialdehyde ⇌ Nicotinamide adenine dinucleotide phosphate - reduced + N-Acetyl-L-glutamate 5-phosphate  (chloroplast)
   Genes: TAV2_LOCUS7948 or lcl_OU466858.1_prot_CAH2048125.1_3066

16. acetyl-CoA:3-methyl-2-oxobutanoate C-acetyltransferase (thioester-hydrolysing, carboxymethyl-forming); (R01213), EC 2.3.3.13
   H2O, water + [FA0705] CoA 2:0 [Acetyl coenzyme A] + 3-Methyl-2-oxobutanoate → Coenzyme A + H+, proton + alpha-Isopropylmalate  (chloroplast)
   Genes: TAV2_LOCUS3465 or TAV2_LOCUS5676 or TAV2_LOCUS6842 or lcl_OU466857.2_prot_CAH2036987.1_2460 or lcl_OU466858.1_prot_CAH2044117.1_571 or lcl_OU466858.1_prot_CAH2044119.1_572 or lcl_OU466861.1_prot_CAH2067185.1_2578

17. 2-Isopropylmalate hydro-lyase (R03968), EC 4.2.1.33
   2 H+, proton + alpha-Isopropylmalate ⇌ H2O, water + 2-Isopropylmaleate  (chloroplast)
   Genes: At2g43090 and At4g13430

18. acetyl-CoA:oxaloacetate C-acetyltransferase (thioester-hydrolysing) (R00351), EC 2.3.3.1, 2.3.3.3, 2.3.3.5, 2.3.3.16
   H2O, water + [FA0705] CoA 2:0 [Acetyl coenzyme A] + Oxaloacetate → Coenzyme A + H+, proton + Citrate  (chloroplast)
   Genes: lcl_OU466860.2_prot_CAH2058038.1_321 or lcl_OU466861.1_prot_CAH2063447.1_260

19. 3-Isopropylmalate hydro-lyase (R04001), EC 4.2.1.33
   2 H+, proton + (2R,3S)-3-Isopropylmalate ⇌ H2O, water + 2-Isopropylmaleate  (chloroplast)
   Genes: At2g43090 and At4g13430

20. citrate hydro-lyase (cis-aconitate-forming) (R01325), EC 4.2.1.3
   Citrate ⇌ H2O, water + cis-Aconitate  (chloroplast)
   Genes: TAV2_LOCUS10536 or lcl_OU466859.2_prot_CAH2052212.1_772

21. isocitrate hydro-lyase (cis-aconitate-forming) (R01900), EC 4.2.1.3
   Isocitrate ⇌ H2O, water + cis-Aconitate  (chloroplast)
   Genes: TAV2_LOCUS10536 or lcl_OU466859.2_prot_CAH2052212.1_772

22. (R)-2,3-Dihydroxy-3-methylbutanoate hydro-lyase (R04441), EC 4.2.1.9
   (R)-2,3-dihydroxy-3-methylbutanoate ⇌ H2O, water + 3-Methyl-2-oxobutanoate  (chloroplast)
   Genes: TAV2_LOCUS10062 or lcl_OU466859.2_prot_CAH2052802.1_1067

23. 2-methylmaleate hydratase; (R03898), EC 4.2.1.35
   H2O, water + 2-Methylmaleate → D-erythro-3-Methylmalate  (chloroplast)
   Genes: GRMZM5G840002_T02.CDS or GRMZM2G370852_T03.CDS or GRMZM2G010044_T01.CDS or GRMZM2G370852_T01.CDS or GRMZM5G840002_T03.CDS or GRMZM5G840002_T01.CDS
   Note: Evidence and GPR from Uniprot or BRENDA

24. (2R,3S)-3-methylmalate:NAD+ oxidoreductase (R00994), EC 1.1.1.85
   Nicotinamide adenine dinucleotide - reduced + CO2, carbon dioxide + 2 H+, proton + 2-Oxobutanoate ⇌ Nicotinamide adenine dinucleotide + D-erythro-3-Methylmalate  (chloroplast)
   Genes: At5g14200 or At1g31180 or At1g80560

25. rxn05109 (R07399), EC 2.3.3.21
   H2O, water + Pyruvate + [FA0705] CoA 2:0 [Acetyl coenzyme A] + H+, proton → Coenzyme A + (R)-2-Methylmalate  (chloroplast)
   Genes: unknown gene
   Note: Evidence and GPR from Uniprot or BRENDA

26. (R)-2-methylmalate hydro-lyase (2-methylmaleate-forming) (R03896), EC 4.2.1.35
   (R)-2-Methylmalate → H2O, water + 2-Methylmaleate  (chloroplast)
   Genes: GRMZM5G840002_T02.CDS or GRMZM2G010044_T03.CDS or GRMZM2G370852_T01.CDS or GRMZM2G010044_T02.CDS or GRMZM2G370852_T03.CDS or GRMZM2G010044_T01.CDS or GRMZM2G010044_T04.CDS or GRMZM5G840002_T03.CDS or GRMZM5G840002_T01.CDS
   Note: Evidence and GPR from Uniprot or BRENDA

27. N2-acetyl-L-ornithine amidohydrolase (R00669), EC 3.5.1.14, 3.5.1.16
   H2O, water + N-Acetylornithine → Acetate + L-Ornithine + H+, proton  (chloroplast)
   Genes: Potri.001G143200 or Potri.003G091100
   Note: Evidence and GPR from Uniprot or BRENDA

28. (2R,3S)-3-isopropylmalate:NAD+ oxidoreductase (R04426), EC 1.1.1.85
   Nicotinamide adenine dinucleotide + H+, proton + (2R,3S)-3-Isopropylmalate → Nicotinamide adenine dinucleotide - reduced + (2S)-2-Isopropyl-3-oxosuccinate  (chloroplast)
   Genes: TAV2_LOCUS20462 or lcl_OU466862.2_prot_CAH2072784.1_2912

29. 2-Oxo-4-methyl-3-carboxypentanoate decarboxylation (R01652), EC 1.1.1.85
   (2S)-2-Isopropyl-3-oxosuccinate → CO2, carbon dioxide + H+, proton + 4-Methyl-2-oxopentanoate  (chloroplast)
   Genes: TAV2_LOCUS20462 or lcl_OU466862.2_prot_CAH2072784.1_2912

30. (R)-2,3-Dihydroxy-3-methylbutanoate:NADP+ oxidoreductase (isomerizing) (R04440), EC 1.1.1.86
   Nicotinamide adenine dinucleotide phosphate + (R)-2,3-dihydroxy-3-methylbutanoate ⇌ Nicotinamide adenine dinucleotide phosphate - reduced + H+, proton + 3-Hydroxy-3-methyl-2-oxobutanoic acid  (chloroplast)
   Genes: TAV2_LOCUS17312 or lcl_OU466861.1_prot_CAH2063656.1_364

31. Isocitrate:NADP+ oxidoreductase (decarboxylating) (R00267), EC 1.1.1.42
   Nicotinamide adenine dinucleotide phosphate + Isocitrate ⇌ Nicotinamide adenine dinucleotide phosphate - reduced + CO2, carbon dioxide + alpha-Ketoglutarate, 2-Oxoglutarate  (chloroplast)
   Genes: lcl_OU466862.2_prot_CAH2072751.1_2879

32. 2-oxoglutarate:NAD+ 2-oxidoreductase (CoA-succinylating); (R08549), EC 1.2.1.105
   Nicotinamide adenine dinucleotide + Coenzyme A + alpha-Ketoglutarate, 2-Oxoglutarate → Nicotinamide adenine dinucleotide - reduced + CO2, carbon dioxide + Succinyl-CoA  (chloroplast)
   Genes: GRMZM2G152958_T02.CDS or GRMZM2G152958_T01.CDS or GRMZM2G145595_T02.CDS or GRMZM2G145595_T01.CDS or GRMZM2G073774_T01.CDS
   Note: Evidence and GPR from Uniprot or BRENDA

33. citrate hydroxymutase (R01324), EC 4.2.1.3
   Citrate ⇌ Isocitrate  (chloroplast)
   Genes: TAV2_LOCUS10536 or lcl_OU466859.2_prot_CAH2052212.1_772

34. (2R,3S)-3-isopropylmalate hydro-lyase (2-isopropylmaleate-forming) (R10170), EC 4.2.1.33
   (2R,3S)-3-Isopropylmalate ⇌ alpha-Isopropylmalate  (chloroplast)
   Genes: At2g43090 and At4g13430

35. (R)-2,3-Dihydroxy-3-methylpentanoate hydro-lyase (R05070), EC 4.2.1.9
   (R)-2,3-Dihydroxy-3-methylpentanoate → H2O, water + (S)-3-Methyl-2-oxopentanoic acid  (chloroplast)
   Genes: TAV2_LOCUS10062 or lcl_OU466859.2_prot_CAH2052802.1_1067

36. (2R,3S)-3-isopropylmalate:NAD+ oxidoreductase (R10052), EC 1.1.1.85
   Nicotinamide adenine dinucleotide + (2R,3S)-3-Isopropylmalate → Nicotinamide adenine dinucleotide - reduced + CO2, carbon dioxide + 4-Methyl-2-oxopentanoate  (chloroplast)
   Genes: TAV2_LOCUS20462 or lcl_OU466862.2_prot_CAH2072784.1_2912

Genes: lcl_OU466857.2_prot_CAH2033708.1_320, lcl_OU466857.2_prot_CAH2037195.1_2560, lcl_OU466861.1_prot_CAH2066594.1_2286, lcl_OU466861.1_prot_CAH2066915.1_2445, lcl_OU466862.2_prot_CAH2072751.1_2879, lcl_OU466860.2_prot_CAH2058038.1_321, lcl_OU466861.1_prot_CAH2063447.1_260, TAV2_LOCUS21304, TAV2_LOCUS22035, TAV2_LOCUS331, TAV2_LOCUS9409, lcl_OU466857.2_prot_CAH2034693.1_999, lcl_OU466859.2_prot_CAH2055404.1_3082, lcl_OU466862.2_prot_CAH2072796.1_2924, lcl_OU466862.2_prot_CAH2072863.1_2991, TAV2_LOCUS15930, lcl_OU466858.1_prot_CAH2043290.1_157, lcl_OU466861.1_prot_CAH2064607.1_1090, TAV2_LOCUS3465, TAV2_LOCUS5676, TAV2_LOCUS6842, lcl_OU466857.2_prot_CAH2036987.1_2460, lcl_OU466858.1_prot_CAH2044117.1_571, lcl_OU466858.1_prot_CAH2044119.1_572, lcl_OU466861.1_prot_CAH2067185.1_2578, TAV2_LOCUS10536, lcl_OU466859.2_prot_CAH2052212.1_772, TAV2_LOCUS20462, lcl_OU466862.2_prot_CAH2072784.1_2912, lcl_OU466860.2_prot_CAH2058903.1_929, TAV2_LOCUS18305, lcl_OU466861.1_prot_CAH2067965.1_3079, TAV2_LOCUS7948, lcl_OU466858.1_prot_CAH2048125.1_3066, At2g43090, At4g13430, TAV2_LOCUS17312, lcl_OU466861.1_prot_CAH2063656.1_364, TAV2_LOCUS10062, lcl_OU466859.2_prot_CAH2052802.1_1067, TAV2_LOCUS16083, lcl_OU466861.1_prot_CAH2064828.1_1201, At2g37500, At4g37670, At2g22910, At5g14200, At1g31180, At1g80560, GRMZM5G840002_T02.CDS, GRMZM2G010044_T03.CDS, GRMZM2G370852_T01.CDS, GRMZM2G010044_T02.CDS, GRMZM2G370852_T03.CDS, GRMZM2G010044_T01.CDS, GRMZM2G010044_T04.CDS, GRMZM5G840002_T03.CDS, GRMZM5G840002_T01.CDS, GRMZM2G152958_T02.CDS, GRMZM2G152958_T01.CDS, GRMZM2G145595_T02.CDS, GRMZM2G145595_T01.CDS, GRMZM2G073774_T01.CDS, Potri.001G143200, Potri.003G091100